gapfilled_cpd00006_c0 (C-CoMP-STC/GEM-mit1002): One carbon pool by folate
Organism: an organism or community that the file does not name
9 reactions and 9 genes.
The model file names no subsystems; reactions are grouped by the subsystem or pathway that their identifiers have in BiGG, VMH, KEGG or MetaCyc, so a group may be only a fragment of its pathway.

reaction | equation | compartment | EC | gene rule | PMID
5-methyltetrahydrofolate:NADP+ oxidoreductase | NADP + 5-Methyltetrahydrofolate ⇌ NADPH + H+ + 5-10-Methylenetetrahydrofolate | cytosol | 1.5.1.20 | 3550 | -
5,10-methylenetetrahydrofolate:NADP+ oxidoreductase | NADP + 5-10-Methylenetetrahydrofolate ⇌ NADPH + 5-10-Methenyltetrahydrofolate | cytosol | 1.5.1.5 | 2671 | -
5,10-Methenyltetrahydrofolate 5-hydrolase(decyclizing) | H2O + 5-10-Methenyltetrahydrofolate ⇌ H+ + 10-Formyltetrahydrofolate | cytosol | 3.5.4.9 | 2671 | -
rxn03005 | 2 H+ + Tetrahydrofolate + N-Formyl-GAR ⇌ H2O + 5-10-Methenyltetrahydrofolate + GAR | cytosol | 2.1.2.2 | 2135 | -
S-Aminomethyldihydrolipoylprotein:(6S)-tetrahydrofolate aminomethyltransferase (ammonia-forming) | H2O + 5-10-Methenyltetrahydrofolate ⇌ H+ + 5-Formyltetrahydrofolate | cytosol | 2.1.2.10 | 536 or 2612 | -
5-Formyltetrahydrofolate cyclo-ligase (ADP-forming) | ATP + 5-Formyltetrahydrofolate → ADP + Phosphate + 5-10-Methenyltetrahydrofolate | cytosol | 6.3.3.2 | 2888 | -
5-methyltetrahydrofolate:NAD+ oxidoreductase | NAD + 5-Methyltetrahydrofolate ⇌ NADH + H+ + 5-10-Methylenetetrahydrofolate | cytosol | 1.5.1.20 | - | -
5,6,7,8-Tetrahydrofolate:NADP+ oxidoreductase | NADP + Tetrahydrofolate ⇌ NADPH + H+ + Dihydrofolate | cytosol | 1.5.1.3 | 3637 or 1536 or 604 | -
Dihydrofolate:NADP+ oxidoreductase | NADP + Dihydrofolate ⇌ NADPH + H+ + Folate | cytosol | 1.5.1.3 | 3637 or 1536 or 604 | -

Genes: 3550, 2671, 2888, 2135, 536, 2612, 3637, 1536, 604